One subsystem of Brevundimonas-naejangsanensis (paromita98/RECONSTRUCTION-OF-GENOME-SCALE-METABOLIC-MODEL), a genome-scale metabolic model of Brevundimonas naejangsanensis: 10 reactions and 1 gene.

1. 10-Formyltetrahydrofolate:L-glutamate ligase (ADP-forming), EC 6.3.2.12
   ATP + L-Glutamate + 10-Formyltetrahydrofolate → Phosphate + H+ + ADP + 10-Formyl-THF-L-glutamate  (cytosol)
   Genes: NZ_CP032707_1_901421_900201
   MetaNetX MNXR107108

2. 2-amino-4-hydroxy-6-hydroxymethyl-7,8-dihydropteridine:4-aminobenzoate 2-amino-4-hydroxydihydropteridine-6-methenyltransferase, EC 2.5.1.15
   ABEE + 6-hydroxymethyl dihydropterin → H2O + Dihydropteroate  (cytosol)
   MetaNetX MNXR107926

3. 7,8-dihydropteroate:L-glutamate ligase (ADP-forming), EC 6.3.2.12
   ATP + L-Glutamate + Dihydropteroate → Phosphate + H+ + ADP + Dihydrofolate  (cytosol)
   Genes: NZ_CP032707_1_901421_900201
   MetaNetX MNXR97403

4. 5,6,7,8-Tetrahydrofolate:NAD+ oxidoreductase, EC 1.5.1.3, 1.5.1.4
   NAD + Tetrahydrofolate ⇌ H+ + NADH + Dihydrofolate  (cytosol)
   KEGG R00936; MetaNetX MNXR97402

5. 5,6,7,8-Tetrahydrofolate:NADP+ oxidoreductase, EC 1.5.1.3, 1.5.1.4
   NADP + Tetrahydrofolate ⇌ H+ + NADPH + Dihydrofolate  (cytosol)
   KEGG R00939; MetaNetX MNXR97401

6. Dihydrofolate:NAD+ oxidoreductase, EC 1.5.1.3, 1.5.1.4
   NAD + Dihydrofolate ⇌ H+ + NADH + Folate  (cytosol)
   KEGG R02235; MetaNetX MNXR97399

7. Dihydrofolate:NADP+ oxidoreductase, EC 1.5.1.3, 1.5.1.4
   H+ + NADPH + Folate → NADP + Dihydrofolate  (cytosol)
   KEGG R02236; MetaNetX MNXR97400

8. 5,6,7,8-tetrahydrofolate:NADP+ oxidoreductase, EC 1.5.1.3, 1.5.1.4
   2 H+ + 2 NADPH + Folate → 2 NADP + Tetrahydrofolate  (cytosol)
   KEGG R00940; MetaNetX MNXR104810

9. 5,6,7,8-Tetrahydrofolate:NAD+ oxidoreductase, EC 1.5.1.3, 1.5.1.4
   2 H+ + 2 NADH + Folate → 2 NAD + Tetrahydrofolate  (cytosol)
   KEGG R00937; MetaNetX MNXR104809

10. 2-amino-4-hydroxy-6-hydroxymethyl-7,8-dihydropteridine-diphosphate:4-aminobenzoate 2-amino-4-hydroxydihydropteridine-6-methenyltransferase, EC 2.5.1.15
   ABEE + 2-Amino-4-hydroxy-6-hydroxymethyl-7-8-dihydropteridinediphosphate → PPi + H+ + Dihydropteroate  (cytosol)
   MetaNetX MNXR97439

Subsystem: tetrahydrofolate biosynthesis